Path2Models BMID000000142408: Methane metabolism
Organism: Staphylococcus aureus (strain JKD6159)
23 reactions and 30 genes.
The model assigns no subsystems; reactions are grouped by the KEGG pathway of their KEGG reaction, so a group may be only a fragment of its pathway. Arrows are two-way because the pipeline did not curate directions.

- D-fructofuranose 1,6-bisphosphate(4-) ⇌ D-glyceraldehyde 3-phosphate + glycerone phosphate in the intracellular. D-fructose-1,6-bisphosphate D-glyceraldehyde-3-phosphate-lyase (glycerone-phosphate-forming) (EC 4.1.2.13), encoded by SAA6159_02039 or SAA6159_02502. KEGG R01068, R01070.
- H(+) + ADP + glycerone phosphate ⇌ ATP + glycerone in the intracellular. ATP:glycerone phosphotransferase (EC 2.7.1.29), encoded by SAA6159_00604 or SAA6159_00605. KEGG R01011.
- H(+) + D-fructofuranose 1,6-bisphosphate(4-) + ADP ⇌ ATP + beta-D-fructofuranose 6-phosphate(2-) in the intracellular. ATP:D-fructose-6-phosphate 1-phosphotransferase (EC 2.7.1.11), encoded by SAA6159_01622 or SAA6159_02412. KEGG R00756, R04779.
- H2O + D-fructofuranose 1,6-bisphosphate(4-) ⇌ beta-D-fructofuranose 6-phosphate(2-) + phosphate in the intracellular. D-Fructose-1,6-bisphosphate 1-phosphohydrolase (EC 3.1.3.11), encoded by SAA6159_02412 or SAA6159_01622. KEGG R00762, R04780.
- beta-D-fructofuranose 6-phosphate(2-) ⇌ D-arabino-hex-3-ulose 6-phosphate(2-) in the intracellular. D-arabino-hex-3-ulose-6-phosphate isomerase (EC 5.3.1.27), encoded by SAA6159_00525. KEGG R05339, R09780.
- D-ribulose 5-phosphate(2-) + formaldehyde ⇌ D-arabino-hex-3-ulose 6-phosphate(2-) in the intracellular. D-arabino-hex-3-ulose-6-phosphate formaldehyde-lyase (D-ribulose-5-phosphate-forming) (EC 4.1.2.-, 4.1.2.43), encoded by SAA6159_00524. KEGG R05338.
- CoA + acetyl phosphate(2-) ⇌ acetyl-CoA(4-) + phosphate in the intracellular. acetyl-CoA:phosphate acetyltransferase (EC 2.3.1.8), encoded by SAA6159_00541. KEGG R00230.
- diphosphate(3-) + AMP + acetyl-CoA(4-) ⇌ CoA + acetate + ATP in the intracellular. Acetate:CoA ligase (AMP-forming) (EC 6.2.1.1), encoded by SAA6159_01656 or SAA6159_02505. KEGG R00235.
- acetyl phosphate(2-) + ADP ⇌ acetate + ATP in the intracellular. ATP:acetate phosphotransferase (EC 2.7.2.1, 2.7.2.15), encoded by SAA6159_01635. KEGG R00315.
- H(+) + CO(2) + reduced ferredoxin + acetyl-CoA(4-) ⇌ CoA + oxidized ferredoxin + pyruvate in the intracellular. pyruvate:ferredoxin 2-oxidoreductase (CoA-acetylating) (EC 1.2.7.-, 1.2.7.1), encoded by SAA6159_00200 or SAA6159_00949 or SAA6159_00950 or SAA6159_00951 or SAA6159_00952 or SAA6159_01454. KEGG R01196.
- H2O + pyruvate + ATP ⇌ 2 H(+) + AMP + phosphoenolpyruvate + phosphate in the intracellular. ATP:pyruvate,water phosphotransferase (EC 2.7.9.2), encoded by SAA6159_01621. KEGG R00199.
- H2O + phosphoenolpyruvate ⇌ 2-phospho-D-glycerate in the intracellular. 2-phospho-D-glycerate hydro-lyase (phosphoenolpyruvate-forming) (EC 4.2.1.11), encoded by SAA6159_00733. KEGG R00658.
- 3-phospho-D-glycerate ⇌ 2-phospho-D-glycerate in the intracellular. 2-Phospho-D-glycerate 2,3-phosphomutase (EC 5.4.2.1, 5.4.2.4), encoded by SAA6159_00350 or SAA6159_00732 or SAA6159_00756 or SAA6159_02317. KEGG R01518.
- H(+) + oxaloacetate + phosphate ⇌ CO(2) + H2O + phosphoenolpyruvate in the intracellular. phosphate:oxaloacetate carboxy-lyase (adding phosphate;phosphoenolpyruvate-forming) (EC 4.1.1.31), encoded by SAA6159_01709. KEGG R00345.
- formate + NAD(+) ⇌ NADH(2-) + CO(2) in the intracellular. Formate:NAD+ oxidoreductase (EC 1.2.1.2), encoded by SAA6159_02213. KEGG R00519.
- formate + NADP(+) ⇌ CO(2) + NADPH in the intracellular. formate:NADP+ oxidoreductase (EC 1.2.1.2, 1.2.1.43), encoded by SAA6159_02213. KEGG R00134.
- H(+) + NADH(2-) + 3-phospho-hydroxypyruvate ⇌ 3-phospho-D-glycerate + NAD(+) in the intracellular. 3-Phospho-D-glycerate:NAD+ 2-oxidoreductase (EC 1.1.1.95), encoded by SAA6159_01647. KEGG R01513.
- H(+) + NADH(2-) + formaldehyde ⇌ methanol + NAD(+) in the intracellular. methanol:NAD+ oxidoreductase (EC 1.1.1.244), encoded by SAA6159_01201. KEGG R00605.
- hydrogen peroxide + formaldehyde ⇌ methanol + dioxygen in the intracellular. Methanol:oxygen oxidereductase (EC 1.1.3.13), encoded by SAA6159_01201. KEGG R00608.
- 2 H(+) + 2 ferrocytochrome c + formaldehyde ⇌ methanol + 2 ferricytochrome c in the intracellular. methanol:ferricytochrome-c oxidoreductase (EC 1.1.2.7), encoded by SAA6159_01201. KEGG R01146.
- (6R)-5,10-methylenetetrahydrofolate + H2O + glycine ⇌ L-serine + (6S)-5,6,7,8-tetrahydrofolate in the intracellular. 5,10-Methylenetetrahydrofolate:glycine hydroxymethyltransferase (EC 2.1.2.1), encoded by SAA6159_02027 or SAA6159_01472. KEGG R00945.
- H2O + glycine + 5,10-methylenetetrahydromethanopterin(3-) ⇌ L-serine + 5,6,7,8-tetrahydromethanopterin(3-) in the intracellular. 5,10-methylenetetrahydromethanopterin:glycine hydroxymethyltransferase (EC 2.1.2.-, 2.1.2.1), encoded by SAA6159_02027. KEGG R09099.
- L-serine + glyoxylate ⇌ glycine + 3-hydroxypyruvate in the intracellular. L-Serine:glyoxylate aminotransferase (EC 2.6.1.45), encoded by SAA6159_02027. KEGG R00588.